A KEGG organism pathway
Organism: Streptomyces sp. SAT1 (Prokaryotes > Bacteria > Actinomycetota > Streptomyces)
Derived from the reference map by orthology, which does not show that the pathway is active here.

## Genes
- A8713_05850: proteasome ATPase [K13527]
- A8713_05830: proteasome subunit alpha [K03432; EC 3.4.25.1]
- A8713_05835: proteasome subunit beta [K03433; EC 3.4.25.1]

This pathway is Proteasome - Streptomyces sp. SAT1.
KEGG pathway strt03050
Class: Genetic Information Processing > Folding, sorting and degradation
